EMBL GEMs Campylobacter jejuni subsp jejuni NCTC 11168 ATCC 700819: 4 hydroxyphenylacetate catabolism
Organism: Campylobacter jejuni subsp jejuni NCTC 11168 ATCC 700819
5 reactions and 1 gene.
The model file names no subsystems; reactions are grouped by the subsystem or pathway that their identifiers have in BiGG, VMH, KEGG or MetaCyc, so a group may be only a fragment of its pathway.

1. 4 hydroxyphenylacetate 3 monooxygenase FADH2 (4HOXPACMOF), EC 1.14.14.9
   Flavin adenine dinucleotide reduced + O2 + 4-Hydroxyphenylacetate → Flavin adenine dinucleotide oxidized + H2O + 3-4-Dihydroxyphenylacetate  (cytosol)

2. 3 4 dihydroxyphenylacetate 2 3 dioxygenase (DHPDO), EC 1.13.11.15
   O2 + 3-4-Dihydroxyphenylacetate → H+ + 2-Hydroxy-5-carboxymethylmuconate-Semialdehyde  (cytosol)

3. 5 carboxy 2 oxohept 3 enedioate decarboxylation (OPTCCL)
   H+ + 5-Carboxy-2-oxohept-3-enedioate → CO2 + 2-Hydroxyhepta-2-4-dienedioate  (cytosol)
   Genes: YP_002343493.1

4. 2hh24dd hydratase (2HH24DDH)
   H2O + 2-Hydroxyhepta-2-4-dienedioate → 4-Hydroxy-2-ketopimelate  (cytosol)

5. 4h2kpi Lyase (4H2KPILY), EC 4.1.2.52
   4-Hydroxy-2-ketopimelate → Pyruvate + Succinic semialdehyde  (cytosol)